Pentose and glucuronate interconversions - Microbacterium sp. BDGP8
KEGG pathway mibd00040
Organism: Microbacterium sp. BDGP8 (Prokaryotes > Bacteria > Actinomycetota > Microbacterium)
Genes are placed on KEGG's reference pathway by orthology. The organism may not use every step.
Only part of this genome's gene assignments is listed here.
Class: Metabolism > Carbohydrate metabolism

[Reactions]
D-Xylulose <=> D-Xylulose 5-phosphate. ATP + D-Xylulose <=> ADP + D-Xylulose 5-phosphate (R01639, EC 2.7.1.17). Catalysed by xylulokinase: xylB (P6897_14630).
D-Glucose 1-phosphate => UDP-glucose. UTP + D-Glucose 1-phosphate <=> Diphosphate + UDP-glucose (R00289, EC 2.7.7.9). Catalysed by UTP--glucose-1-phosphate uridylyltransferase: galU (P6897_09935).
L-Xylulose <=> L-Lyxose (R01906, EC 5.3.1.-). Catalysed by L-rhamnose isomerase / sugar isomerase: rhaI (P6897_02630).
2-Dehydro-3-deoxy-D-gluconate <=> (4S)-4,6-Dihydroxy-2,5-dioxohexanoate. 2-Dehydro-3-deoxy-D-gluconate + NAD+ <=> (4S)-4,6-Dihydroxy-2,5-dioxohexanoate + NADH + H+ (R01542, EC 1.1.1.127). Catalysed by 2-dehydro-3-deoxy-D-gluconate 5-dehydrogenase: kduD (P6897_02970).
L-Arabinose <=> L-Ribulose (R01761, EC 5.3.1.4). Catalysed by L-arabinose isomerase: araA (P6897_03375).
